Protein export - Pantoea sp. PSNIH2
KEGG pathway panp03060
Organism: Pantoea sp. PSNIH2 (Prokaryotes > Bacteria > Enterobacteria > Pantoea)
The steps and any description are KEGG's general ones. This genome's genes are matched to them by orthology.
Class: Genetic Information Processing > Folding, sorting and degradation

The protein export is the active transport of proteins from the cytoplasm to the exterior of the cell, or to the periplasmic compartment in Gram-negative bacteria. The sec dependent pathway is the general protein export system that transports newly synthesized proteins into or across the cell membrane. The translocation channel is formed from a conserved trimeric membrane protein complex, called the Sec61/SecY complex. The twin-arginine translocation (Tat) pathway is another protein transport system that transports folded proteins in bacteria, archaea, and chloroplasts. Many Tat systems comprise three functionally different membrane proteins, TatA, TatB, and TatC, but TatA and TatE seem to have overlapping functions, with TatA having by far the more important role.

Genes
- secY (PSNIH2_19255): preprotein translocase subunit SecY [K03076]
- secE (PSNIH2_19410): preprotein translocase subunit SecE [K03073]
- secG (PSNIH2_15855): preprotein translocase subunit SecG [K03075]
- secD (PSNIH2_12825): preprotein translocase subunit SecD [K03072]
- PSNIH2_12820: preprotein translocase subunit SecF [K03074]
- yajC (PSNIH2_12830): preprotein translocase subunit YajC [K03210]
- PSNIH2_17585: membrane protein insertase [K03217]
- secA (PSNIH2_14405): preprotein translocase subunit SecA [K03070; EC 7.4.2.8]
- PSNIH2_16975: preprotein translocase subunit SecB [K03071]
- PSNIH2_14410: hypothetical protein [K13301]
- PSNIH2_02605: signal recognition particle [K03106; EC 3.6.5.4]
- PSNIH2_18615: cell division protein FtsY [K03110]
- PSNIH2_16350: hypothetical protein [K03116]
- PSNIH2_16340: twin-arginine protein translocation system subunit TatC [K03118]
- tatE (PSNIH2_12330): preprotein translocase subunit SecE [K03425]
- PSNIH2_03025: signal peptidase I [K03100; EC 3.4.21.89]
- lspA (PSNIH2_14675): lipoprotein signal peptidase [K03101; EC 3.4.23.36]
